One subsystem of filtered-Reactions.tbl (DriesClose/Validation-PaRMMoSaHN), a genome-scale metabolic model of an organism or community that the file does not name: 5 reactions and 1 gene.

reaction | equation | compartment | EC | gene rule | PMID
2'-Deoxyadenosine 5'-diphosphate:oxidized-thioredoxin 2'-oxidoreductase | ADP + trdrd -> H2O + dADP + trdox | cytosol | 1.17.4.1 | NOEMGP_02155 | -
2'-Deoxyribonucleoside diphosphate:oxidized-thioredoxin 2'-oxidoreductase | H2O + trdox + 2'-Deoxyribonucleoside diphosphate <-> trdrd + Ribonucleoside diphosphate | cytosol | 1.17.4.1 | NOEMGP_02155 | -
2'-Deoxyguanosine 5'-diphosphate:oxidized-thioredoxin 2'-oxidoreductase | GDP + trdrd -> H2O + dGDP + trdox | cytosol | 1.17.4.1 | NOEMGP_02155 | -
2'-Deoxyuridine 5'-diphosphate:oxidized-thioredoxin 2'-oxidoreductase | UDP + trdrd -> H2O + dUDP + trdox | cytosol | 1.17.4.1 | NOEMGP_02155 | -
2'-Deoxycytidine diphosphate:oxidized-thioredoxin 2'-oxidoreductase | CDP + trdrd -> H2O + dCDP + trdox | cytosol | 1.17.4.1 | NOEMGP_02155 | -

Subsystem: adenosine deoxyribonucleotides de novo biosynthesis